AGORA2 Escherichia coli P0302293 2: Glycerophospholipid metabolism (part 1 of 2)
Organism: Escherichia coli P0302293 2
190 reactions and 28 genes.

1. 14-methyl-hexa-decanoyl-ACP[acyl-carrier-protein] transferase (AIHPDCOATA), EC 2.3.1.180
   14-methyl-hexa-decanoyl-ACP + CoA <=> acyl carrier protein + fa12coa,Anteiso-C17:0 CoA Anteisoheptadecanoyl-CoA  (cytosol)
   Genes: ECP03022932_RS18285

2. 2-methylbutanoyl-CoA[acyl-carrier-protein] transferase (2MBCOATA), EC 2.3.1.180
   2-methylbutanoyl-CoA(4-) + acyl carrier protein <=> 2-methylbutanoyl-ACP,2-methylbutyryl-ACP + CoA  (cytosol)
   Genes: ECP03022932_RS18285

3. 12-methyl-tetra-decanoyl-ACP[acyl-carrier-protein] transferase (AIPDCOATA), EC 2.3.1.180
   12-methyl-tetra-decanoyl-ACP + CoA <=> acyl carrier protein + fa4coa,Anteiso-C15:0 CoA Anteisopentadecanoyl-CoA  (cytosol)
   Genes: ECP03022932_RS18285

4. 2-methylpropionyl-CoA[acyl-carrier-protein] transferase (IBCOATA), EC 2.3.1.180
   acyl carrier protein + isobutyryl-CoA(4-) <=> 2-methylpropionyl-ACP,isobutyryl-ACP + CoA  (cytosol)
   Genes: ECP03022932_RS18285

5. 14-methyl-pentadecanoyl-ACP[acyl-carrier-protein] transferase (IHDCOATA), EC 2.3.1.180
   14-methyl-pentadecanoyl-ACP + CoA <=> acyl carrier protein + fa6coa,Iso-C16:0 CoA Isohexadecanoyl-CoA  (cytosol)
   Genes: ECP03022932_RS18285

6. 15-methyl-hexa-decanoyl-ACP[acyl-carrier-protein] transferase (IHPDCOATA), EC 2.3.1.180
   15-methyl-hexa-decanoyl-ACP + CoA <=> acyl carrier protein + fa11coa, Iso-C17:0 CoA Isoheptadecanoyl-CoA  (cytosol)
   Genes: ECP03022932_RS18285

7. 13-methyl-tetra-decanoyl-ACP[acyl-carrier-protein] transferase (IPDCOATA), EC 2.3.1.180
   13-methyl-tetra-decanoyl-ACP + CoA <=> acyl carrier protein + fa3coa,Iso-C15:0 CoA Isopentadecanoyl-CoA  (cytosol)
   Genes: ECP03022932_RS18285

8. 12-methyl-tridecanoyl-ACP[acyl-carrier-protein] transferase (ITDCOATA), EC 2.3.1.180
   12-methyl-tridecanoyl-ACP + CoA <=> acyl carrier protein + fa1coa,Iso-C14:0 CoA Isotetradecanoyl-CoA  (cytosol)
   Genes: ECP03022932_RS18285

9. 3-methylbutanoyl-CoA[acyl-carrier-protein] transferase (IVCOATA), EC 2.3.1.180
   acyl carrier protein + Isovaleryl-CoA <=> 3-methylbutanoyl-ACP,isovaleryl-ACP + CoA  (cytosol)
   Genes: ECP03022932_RS18285

10. hexadecanoyl-ACP[acyl-carrier-protein] transferase (PMTCOATA), EC 2.3.1.180
   CoA + Palmitoyl-ACP (n-C16:0ACP) <=> acyl carrier protein + Palmitoyl-CoA (n-C16:0CoA)  (cytosol)
   Genes: ECP03022932_RS18285

11. stearyl-ACP[acyl-carrier-protein] transferase (STCOATA), EC 2.3.1.180
   CoA + Octadecanoyl-ACP (n-C18:0ACP) <=> acyl carrier protein + Stearoyl-CoA (n-C18:0CoA)  (cytosol)
   Genes: ECP03022932_RS18285

12. tetradecanoyl-ACP[acyl-carrier-protein] transferase (TDCOATA), EC 2.3.1.180
   CoA + Myristoyl-ACP (n-C14:0ACP) <=> acyl carrier protein + Tetradecanoyl-CoA (n-C14:0CoA)  (cytosol)
   Genes: ECP03022932_RS18285

13. myristoyl-1-acylglycerol-3-phosphate O-acyltransferase (ACOAAGPAT140), EC 2.3.1.51
   1-tetradecanoyl-sn-glycerol 3-phosphate + Tetradecanoyl-CoA (n-C14:0CoA) => CoA + 1,2-ditetradecanoyl-sn-glycerol 3-phosphate  (cytosol)
   Genes: ECP03022932_RS08410

14. CDP-diacylglycerol synthetase (n-C14:0) (DASYN140), EC 2.7.7.41
   CTP + H+ + 1,2-ditetradecanoyl-sn-glycerol 3-phosphate => CDP-1,2-ditetradecanoylglycerol + Diphosphate  (cytosol)
   Genes: ECP03022932_RS16465 or ECP03022932_RS23050

15. CDP-Diacylglycerol pyrophostatase (n-C14:0) (CDAPPA140), EC 3.6.1.26
   CDP-1,2-ditetradecanoylglycerol + H2O => CMP + 2 H+ + 1,2-ditetradecanoyl-sn-glycerol 3-phosphate  (cytosol)
   Genes: ECP03022932_RS03310

16. Phosphatidylglycerol synthase (n-C14:0) (PGSA140), EC 2.7.8.5
   CDP-1,2-ditetradecanoylglycerol + Glycerol 3-phosphate => CMP + H+ + Phosphatidylglycerophosphate (ditetradecanoyl, n-C14:0)  (cytosol)
   Genes: ECP03022932_RS16470 or ECP03022932_RS13660

17. phosphatidylglycerol phosphate phosphatase (n-C14:0) (PGPP140), EC 3.1.3.27
   H2O + Phosphatidylglycerophosphate (ditetradecanoyl, n-C14:0) => Phosphatidylglycerol (ditetradecanoyl, n-C14:0) + phosphate  (cytosol)
   Genes: ECP03022932_RS21675 or ECP03022932_RS17220

18. myristoyl-cardiolipin synthase (CLPNS140), EC 2.7.8.-
   2 Phosphatidylglycerol (ditetradecanoyl, n-C14:0) <=> cardiolipin (tetratetradecanoyl, n-C14:0) + Glycerol  (cytosol)
   Genes: ECP03022932_RS19760 or ECP03022932_RS17365

19. palmitoyl-cardiolipin synthase (CLPNS160), EC 2.7.8.-
   2 Phosphatidylglycerol (dihexadecanoyl, n-C16:0) <=> cardiolipin (tetrahexadecanoyl, n-C16:0) + Glycerol  (cytosol)
   Genes: ECP03022932_RS19760 or ECP03022932_RS17365

20. stearoyl-cardiolipin synthase (CLPNS180), EC 2.7.8.-
   2 Phosphatidylglycerol (dioctadecanoyl, n-C18:0) <=> cardiolipin (tetraoctadecanoyl, n-C18:0) + Glycerol  (cytosol)
   Genes: ECP03022932_RS19760 or ECP03022932_RS17365

21. anteisopentadecanoyl-cardiolipin synthase (CLPNSAI15), EC 2.7.8.-
   2 Phosphatidylglycerol (12-methyl-tetradecanoyl, anteiso-C15) <=> cardiolipin (12-methyl-tetradecanoyl, anteiso-C15) + Glycerol  (cytosol)
   Genes: ECP03022932_RS19760 or ECP03022932_RS17365

22. anteisoheptadecanoyl-cardiolipin synthase (CLPNSAI17), EC 2.7.8.-
   2 Phosphatidylglycerol (14-methyl-hexadecanoyl, anteiso-C17) <=> cardiolipin (14-methyl-hexadecanoyl, anteiso-C17) + Glycerol  (cytosol)
   Genes: ECP03022932_RS17365 or ECP03022932_RS19760

23. isotetradecanoyl-cardiolipin synthase (CLPNSI14), EC 2.7.8.-
   2 Phosphatidylglycerol (12-methyltridecanoyl, iso-C14) <=> cardiolipin (12-methyl-tridecanoyl, iso-C14) + Glycerol  (cytosol)
   Genes: ECP03022932_RS19760 or ECP03022932_RS17365

24. isopentadecanoyl-cardiolipin synthase (CLPNSI15), EC 2.7.8.-
   2 Phosphatidylglycerol (13-methyltetradecanoyl, iso-C15) <=> cardiolipin (13-methyl-tetradecanoyl, iso-C15) + Glycerol  (cytosol)
   Genes: ECP03022932_RS17365 or ECP03022932_RS19760

25. isohexadecanoyl-cardiolipin synthase (CLPNSI16), EC 2.7.8.-
   2 Phosphatidylglycerol (14-methylpentadecanoyl, iso-C16) <=> cardiolipin (14-methyl-pentadecanoyl, iso-C16) + Glycerol  (cytosol)
   Genes: ECP03022932_RS17365 or ECP03022932_RS19760

26. isoheptadecanoyl-cardiolipin synthase (CLPNSI17), EC 2.7.8.-
   2 Phosphatidylglycerol (15-methyl-hexadecanoyl, iso-C17) <=> cardiolipin (15-methyl-hexadecanoyl, iso-C17) + Glycerol  (cytosol)
   Genes: ECP03022932_RS17365 or ECP03022932_RS19760

27. Glycerol dehydrogenase (GLYCDx), EC 1.1.1.6
   Glycerol + NAD+ => glycerone + H+ + NADH  (cytosol)
   Genes: ECP03022932_RS03165 or ECP03022932_RS20895

28. Glycerol Kinase (GLYK), EC 2.7.1.30
   ATP + Glycerol => ADP + Glycerol 3-phosphate + H+  (cytosol)
   Genes: ECP03022932_RS03270

29. glycerol-3-phosphate acyltransferase (C12:0) (G3PAT120), EC 2.3.1.15
   Dodecanoyl-ACP (n-C12:0ACP) + Glycerol 3-phosphate => 1-acyl-sn-glycerol 3-phosphate(2-) + acyl carrier protein  (cytosol)
   Genes: ECP03022932_RS02690 or (ECP03022932_RS18295 and ECP03022932_RS07740)

30. 1-tetradecanoyl-sn-glycerol 3-phosphate O-acyltransferase (n-C12:0) (AGPAT120), EC 2.3.1.51
   1-acyl-sn-glycerol 3-phosphate(2-) + Dodecanoyl-ACP (n-C12:0ACP) => acyl carrier protein + 1,2-didodecanoyl-sn-glycerol 3-phosphate  (cytosol)
   Genes: ECP03022932_RS08410

31. CDP-diacylglycerol synthetase (n-C12:0) (DASYN120), EC 2.7.7.41
   CTP + H+ + 1,2-didodecanoyl-sn-glycerol 3-phosphate => CDP-1,2-didodecanoylglycerol + Diphosphate  (cytosol)
   Genes: ECP03022932_RS23050 or ECP03022932_RS16465

32. CDP-Diacylglycerol pyrophostatase (n-C12:0) (CDAPPA120), EC 3.6.1.26
   CDP-1,2-didodecanoylglycerol + H2O => CMP + 2 H+ + 1,2-didodecanoyl-sn-glycerol 3-phosphate  (cytosol)
   Genes: ECP03022932_RS03310

33. Phosphatidylglycerol synthase (n-C12:0) (PGSA120), EC 2.7.8.5
   CDP-1,2-didodecanoylglycerol + Glycerol 3-phosphate => CMP + H+ + Phosphatidylglycerophosphate (didodecanoyl, n-C12:0)  (cytosol)
   Genes: ECP03022932_RS16470 or ECP03022932_RS13660

34. phosphatidylglycerol phosphate phosphatase (n-C14:0) (PGPP120), EC 3.1.3.27
   H2O + Phosphatidylglycerophosphate (didodecanoyl, n-C12:0) => Phosphatidylglycerol (didodecanoyl, n-C12:0) + phosphate  (cytosol)
   Genes: ECP03022932_RS21675 or ECP03022932_RS17220

35. Phosphatidylserine syntase (n-C12:0) (PSSA120), EC 2.7.8.8
   CDP-1,2-didodecanoylglycerol + L-serine => CMP + H+ + phosphatidylserine (didodecanoyl, n-C12:0)  (cytosol)
   Genes: ECP03022932_RS10500

36. Phosphatidylserine decarboxylase (n-C12:0) (PSD120), EC 4.1.1.65
   H+ + phosphatidylserine (didodecanoyl, n-C12:0) => CO2 + phosphatidylethanolamine (didodecanoyl, n-C12:0)  (cytosol)
   Genes: ECP03022932_RS02115

37. Lysophospholipase L1 (2-acylglycerophosphotidate, n-C12:0) (LPLIPAL1A120), EC 3.1.1.5
   1-acyl-sn-glycerol 3-phosphate(2-) + H2O => laurate + Glycerol 3-phosphate + H+  (cytosol)
   Genes: ECP03022932_RS03795

38. glycerol-3-phosphate acyltransferase (C14:0) (G3PAT140), EC 2.3.1.15
   Glycerol 3-phosphate + Myristoyl-ACP (n-C14:0ACP) => 1-tetradecanoyl-sn-glycerol 3-phosphate + acyl carrier protein  (cytosol)
   Genes: ECP03022932_RS02690 or (ECP03022932_RS18295 and ECP03022932_RS07740)

39. 1-tetradecanoyl-sn-glycerol 3-phosphate O-acyltransferase (n-C14:0) (AGPAT140), EC 2.3.1.51
   1-tetradecanoyl-sn-glycerol 3-phosphate + Myristoyl-ACP (n-C14:0ACP) => acyl carrier protein + 1,2-ditetradecanoyl-sn-glycerol 3-phosphate  (cytosol)
   Genes: ECP03022932_RS08410

40. Lysophospholipase L1 (2-acylglycerophosphotidate, n-C14:0) (LPLIPAL1A140), EC 3.1.1.5
   1-tetradecanoyl-sn-glycerol 3-phosphate + H2O => Glycerol 3-phosphate + H+ + tetradecanoate (n-C14:0)  (cytosol)
   Genes: ECP03022932_RS03795

41. glycerol-3-phosphate acyltransferase (C14:1) (G3PAT141), EC 2.3.1.15
   Glycerol 3-phosphate + cis-tetradec-7-enoyl-[acyl-carrier protein] (n-C14:1) => 1-tetradec-7-enoyl-sn-glycerol 3-phosphate + acyl carrier protein  (cytosol)
   Genes: ECP03022932_RS02690 or (ECP03022932_RS18295 and ECP03022932_RS07740)

42. 1-tetradec-7-enoyl-sn-glycerol 3-phosphate O-acyltransferase (n-C14:1) (AGPAT141), EC 2.3.1.51
   1-tetradec-7-enoyl-sn-glycerol 3-phosphate + cis-tetradec-7-enoyl-[acyl-carrier protein] (n-C14:1) => acyl carrier protein + 1,2-ditetradec-7-enoyl-sn-glycerol 3-phosphate  (cytosol)
   Genes: ECP03022932_RS08410

43. CDP-diacylglycerol synthetase (n-C14:1) (DASYN141), EC 2.7.7.41
   CTP + H+ + 1,2-ditetradec-7-enoyl-sn-glycerol 3-phosphate => CDP-1,2-ditetradec-7-enoylglycerol + Diphosphate  (cytosol)
   Genes: ECP03022932_RS16465 or ECP03022932_RS23050

44. CDP-Diacylglycerol pyrophostatase (n-C14:1) (CDAPPA141), EC 3.6.1.26
   CDP-1,2-ditetradec-7-enoylglycerol + H2O => CMP + 2 H+ + 1,2-ditetradec-7-enoyl-sn-glycerol 3-phosphate  (cytosol)
   Genes: ECP03022932_RS03310

45. Phosphatidylglycerol synthase (n-C14:1) (PGSA141), EC 2.7.8.5
   CDP-1,2-ditetradec-7-enoylglycerol + Glycerol 3-phosphate => CMP + H+ + Phosphatidylglycerophosphate (ditetradec-7-enoyl, n-C14:1)  (cytosol)
   Genes: ECP03022932_RS16470 or ECP03022932_RS13660

46. phosphatidylglycerol phosphate phosphatase (n-C14:1) (PGPP141), EC 3.1.3.27
   H2O + Phosphatidylglycerophosphate (ditetradec-7-enoyl, n-C14:1) => Phosphatidylglycerol (ditetradec-7-enoyl, n-C14:1) + phosphate  (cytosol)
   Genes: ECP03022932_RS21675 or ECP03022932_RS17220

47. Phosphatidylserine syntase (n-C14:1) (PSSA141), EC 2.7.8.8
   CDP-1,2-ditetradec-7-enoylglycerol + L-serine => CMP + H+ + phosphatidylserine (ditetradec-7-enoyl, n-C14:1)  (cytosol)
   Genes: ECP03022932_RS10500

48. Phosphatidylserine decarboxylase (n-C14:1) (PSD141), EC 4.1.1.65
   H+ + phosphatidylserine (ditetradec-7-enoyl, n-C14:1) => CO2 + phosphatidylethanolamine (ditetradec-7-enoyl, n-C14:1)  (cytosol)
   Genes: ECP03022932_RS02115

49. Lysophospholipase L1 (2-acylglycerophosphotidate, n-C14:1) (LPLIPAL1A141), EC 3.1.1.5
   1-tetradec-7-enoyl-sn-glycerol 3-phosphate + H2O => Glycerol 3-phosphate + H+ + tetradecenoate (n-C14:1)  (cytosol)
   Genes: ECP03022932_RS03795

50. glycerol-3-phosphate acyltransferase (C16:0) (G3PAT160), EC 2.3.1.15
   Glycerol 3-phosphate + Palmitoyl-ACP (n-C16:0ACP) => 1-hexadecanoyl-sn-glycerol 3-phosphate + acyl carrier protein  (cytosol)
   Genes: ECP03022932_RS02690 or (ECP03022932_RS07740 and ECP03022932_RS18295)

51. palmitoyl-1-acylglycerol-3-phosphate O-acyltransferase (ACOAAGPAT160), EC 2.3.1.51
   1-hexadecanoyl-sn-glycerol 3-phosphate + Palmitoyl-CoA (n-C16:0CoA) => CoA + 1,2-dihexadecanoyl-sn-glycerol 3-phosphate  (cytosol)
   Genes: ECP03022932_RS08410

52. CDP-diacylglycerol synthetase (n-C16:0) (DASYN160), EC 2.7.7.41
   CTP + H+ + 1,2-dihexadecanoyl-sn-glycerol 3-phosphate => CDP-1,2-dihexadecanoylglycerol + Diphosphate  (cytosol)
   Genes: ECP03022932_RS16465 or ECP03022932_RS23050

53. CDP-Diacylglycerol pyrophostatase (n-C16:0) (CDAPPA160), EC 3.6.1.26
   CDP-1,2-dihexadecanoylglycerol + H2O => CMP + 2 H+ + 1,2-dihexadecanoyl-sn-glycerol 3-phosphate  (cytosol)
   Genes: ECP03022932_RS03310

54. Phosphatidylglycerol synthase (n-C16:0) (PGSA160), EC 2.7.8.5
   CDP-1,2-dihexadecanoylglycerol + Glycerol 3-phosphate => CMP + H+ + Phosphatidylglycerophosphate (dihexadecanoyl, n-C16:0)  (cytosol)
   Genes: ECP03022932_RS13660 or ECP03022932_RS16470

55. phosphatidylglycerol phosphate phosphatase (n-C16:0) (PGPP160), EC 3.1.3.27
   H2O + Phosphatidylglycerophosphate (dihexadecanoyl, n-C16:0) => Phosphatidylglycerol (dihexadecanoyl, n-C16:0) + phosphate  (cytosol)
   Genes: ECP03022932_RS21675 or ECP03022932_RS17220

56. Phosphatidylserine syntase (n-C16:0) (PSSA160), EC 2.7.8.8
   CDP-1,2-dihexadecanoylglycerol + L-serine => CMP + H+ + phosphatidylserine (dihexadecanoyl, n-C16:0)  (cytosol)
   Genes: ECP03022932_RS10500

57. Phosphatidylserine decarboxylase (n-C16:0) (PSD160), EC 4.1.1.65
   H+ + phosphatidylserine (dihexadecanoyl, n-C16:0) => CO2 + phosphatidylethanolamine (dihexadecanoyl, n-C16:0)  (cytosol)
   Genes: ECP03022932_RS02115

58. 1-hexadecanoyl-sn-glycerol 3-phosphate O-acyltransferase (n-C16:0) (AGPAT160), EC 2.3.1.51
   1-hexadecanoyl-sn-glycerol 3-phosphate + Palmitoyl-ACP (n-C16:0ACP) => acyl carrier protein + 1,2-dihexadecanoyl-sn-glycerol 3-phosphate  (cytosol)
   Genes: ECP03022932_RS08410

59. Lysophospholipase L1 (2-acylglycerophosphotidate, n-C16:0) (LPLIPAL1A160), EC 3.1.1.5
   1-hexadecanoyl-sn-glycerol 3-phosphate + H2O => Glycerol 3-phosphate + H+ + Hexadecanoate (n-C16:0)  (cytosol)
   Genes: ECP03022932_RS03795

60. glycerol-3-phosphate acyltransferase (C16:1) (G3PAT161), EC 2.3.1.15
   Glycerol 3-phosphate + cis-hexadec-9-enoyl-[acyl-carrier protein] (n-C16:1) => 1-hexadec-9-enoyl-sn-glycerol 3-phosphate + acyl carrier protein  (cytosol)
   Genes: ECP03022932_RS02690 or (ECP03022932_RS18295 and ECP03022932_RS07740)

61. 1-hexadec-7-enoyl-sn-glycerol 3-phosphate O-acyltransferase (n-C16:1) (AGPAT161), EC 2.3.1.51
   1-hexadec-9-enoyl-sn-glycerol 3-phosphate + cis-hexadec-9-enoyl-[acyl-carrier protein] (n-C16:1) => acyl carrier protein + 1,2-dihexadec-9-enoyl-sn-glycerol 3-phosphate  (cytosol)
   Genes: ECP03022932_RS08410

62. CDP-diacylglycerol synthetase (n-C16:1) (DASYN161), EC 2.7.7.41
   CTP + H+ + 1,2-dihexadec-9-enoyl-sn-glycerol 3-phosphate => CDP-1,2-dihexadec-9-enoylglycerol + Diphosphate  (cytosol)
   Genes: ECP03022932_RS23050 or ECP03022932_RS16465

63. CDP-Diacylglycerol pyrophostatase (n-C16:1) (CDAPPA161), EC 3.6.1.26
   CDP-1,2-dihexadec-9-enoylglycerol + H2O => CMP + 2 H+ + 1,2-dihexadec-9-enoyl-sn-glycerol 3-phosphate  (cytosol)
   Genes: ECP03022932_RS03310

64. Phosphatidylglycerol synthase (n-C16:1) (PGSA161), EC 2.7.8.5
   CDP-1,2-dihexadec-9-enoylglycerol + Glycerol 3-phosphate => CMP + H+ + Phosphatidylglycerophosphate (dihexadec-9-enoyl, n-C16:1)  (cytosol)
   Genes: ECP03022932_RS16470 or ECP03022932_RS13660

65. phosphatidylglycerol phosphate phosphatase (n-C16:1) (PGPP161), EC 3.1.3.27
   H2O + Phosphatidylglycerophosphate (dihexadec-9-enoyl, n-C16:1) => Phosphatidylglycerol (dihexadec-9-enoyl, n-C16:1) + phosphate  (cytosol)
   Genes: ECP03022932_RS21675 or ECP03022932_RS17220

66. Phosphatidylserine syntase (n-C16:1) (PSSA161), EC 2.7.8.8
   CDP-1,2-dihexadec-9-enoylglycerol + L-serine => CMP + H+ + phosphatidylserine (dihexadec-9-enoyl, n-C16:1)  (cytosol)
   Genes: ECP03022932_RS10500

67. Phosphatidylserine decarboxylase (n-C16:1) (PSD161), EC 4.1.1.65
   H+ + phosphatidylserine (dihexadec-9-enoyl, n-C16:1) => CO2 + phosphatidylethanolamine (dihexadec-9enoyl, n-C16:1)  (cytosol)
   Genes: ECP03022932_RS02115

68. Lysophospholipase L1 (2-acylglycerophosphotidate, n-C16:1) (LPLIPAL1A161), EC 3.1.1.5
   1-hexadec-9-enoyl-sn-glycerol 3-phosphate + H2O => Glycerol 3-phosphate + H+ + Hexadecenoate (n-C16:1)  (cytosol)
   Genes: ECP03022932_RS03795

69. glycerol-3-phosphate acyltransferase (C18:0) (G3PAT180), EC 2.3.1.15
   Glycerol 3-phosphate + Octadecanoyl-ACP (n-C18:0ACP) => 1-octadecanoyl-sn-glycerol 3-phosphate + acyl carrier protein  (cytosol)
   Genes: ECP03022932_RS02690 or (ECP03022932_RS07740 and ECP03022932_RS18295)

70. stearoyl-1-acylglycerol-3-phosphate O-acyltransferase (ACOAAGPAT180), EC 2.3.1.51
   1-octadecanoyl-sn-glycerol 3-phosphate + Stearoyl-CoA (n-C18:0CoA) => CoA + 1,2-dioctadecanoyl-sn-glycerol 3-phosphate  (cytosol)
   Genes: ECP03022932_RS08410

71. CDP-diacylglycerol synthetase (n-C18:0) (DASYN180), EC 2.7.7.41
   CTP + H+ + 1,2-dioctadecanoyl-sn-glycerol 3-phosphate => CDP-1,2-dioctadecanoylglycerol + Diphosphate  (cytosol)
   Genes: ECP03022932_RS16465 or ECP03022932_RS23050

72. CDP-Diacylglycerol pyrophostatase (n-C18:0) (CDAPPA180), EC 3.6.1.26
   CDP-1,2-dioctadecanoylglycerol + H2O => CMP + 2 H+ + 1,2-dioctadecanoyl-sn-glycerol 3-phosphate  (cytosol)
   Genes: ECP03022932_RS03310

73. Phosphatidylglycerol synthase (n-C18:0) (PGSA180), EC 2.7.8.5
   CDP-1,2-dioctadecanoylglycerol + Glycerol 3-phosphate => CMP + H+ + Phosphatidylglycerophosphate (dioctadecanoyl, n-C18:0)  (cytosol)
   Genes: ECP03022932_RS13660 or ECP03022932_RS16470

74. phosphatidylglycerol phosphate phosphatase (n-C18:0) (PGPP180), EC 3.1.3.27
   H2O + Phosphatidylglycerophosphate (dioctadecanoyl, n-C18:0) => Phosphatidylglycerol (dioctadecanoyl, n-C18:0) + phosphate  (cytosol)
   Genes: ECP03022932_RS21675 or ECP03022932_RS17220

75. Phosphatidylserine syntase (n-C18:0) (PSSA180), EC 2.7.8.8
   CDP-1,2-dioctadecanoylglycerol + L-serine => CMP + H+ + phosphatidylserine (dioctadecanoyl, n-C18:0)  (cytosol)
   Genes: ECP03022932_RS10500

76. Phosphatidylserine decarboxylase (n-C18:0) (PSD180), EC 4.1.1.65
   H+ + phosphatidylserine (dioctadecanoyl, n-C18:0) => CO2 + phosphatidylethanolamine (dioctadecanoyl, n-C18:0)  (cytosol)
   Genes: ECP03022932_RS02115

77. 1-octadecanoyl-sn-glycerol 3-phosphate O-acyltransferase (n-C18:0) (AGPAT180), EC 2.3.1.51
   1-octadecanoyl-sn-glycerol 3-phosphate + Octadecanoyl-ACP (n-C18:0ACP) => acyl carrier protein + 1,2-dioctadecanoyl-sn-glycerol 3-phosphate  (cytosol)
   Genes: ECP03022932_RS08410

78. Lysophospholipase L1 (2-acylglycerophosphotidate, n-C18:0) (LPLIPAL1A180), EC 3.1.1.5
   1-octadecanoyl-sn-glycerol 3-phosphate + H2O => Glycerol 3-phosphate + H+ + octadecanoate (n-C18:0)  (cytosol)
   Genes: ECP03022932_RS03795

79. glycerol-3-phosphate acyltransferase (C18:1) (G3PAT181), EC 2.3.1.15
   Glycerol 3-phosphate + cis-octadec-11-enoyl-[acyl-carrier protein] (n-C18:1) => 1-octadec-11-enoyl-sn-glycerol 3-phosphate + acyl carrier protein  (cytosol)
   Genes: ECP03022932_RS02690 or (ECP03022932_RS18295 and ECP03022932_RS07740)

80. 1-octadec-7-enoyl-sn-glycerol 3-phosphate O-acyltransferase (n-C18:1) (AGPAT181), EC 2.3.1.51
   1-octadec-11-enoyl-sn-glycerol 3-phosphate + cis-octadec-11-enoyl-[acyl-carrier protein] (n-C18:1) => acyl carrier protein + 1,2-dioctadec-11-enoyl-sn-glycerol 3-phosphate  (cytosol)
   Genes: ECP03022932_RS08410

81. CDP-diacylglycerol synthetase (n-C18:1) (DASYN181), EC 2.7.7.41
   CTP + H+ + 1,2-dioctadec-11-enoyl-sn-glycerol 3-phosphate => CDP-1,2-dioctadec-11-enoylglycerol + Diphosphate  (cytosol)
   Genes: ECP03022932_RS16465 or ECP03022932_RS23050

82. CDP-Diacylglycerol pyrophostatase (n-C18:1) (CDAPPA181), EC 3.6.1.26
   CDP-1,2-dioctadec-11-enoylglycerol + H2O => CMP + 2 H+ + 1,2-dioctadec-11-enoyl-sn-glycerol 3-phosphate  (cytosol)
   Genes: ECP03022932_RS03310

83. Phosphatidylglycerol synthase (n-C18:1) (PGSA181), EC 2.7.8.5
   CDP-1,2-dioctadec-11-enoylglycerol + Glycerol 3-phosphate => CMP + H+ + Phosphatidylglycerophosphate (dioctadec-11-enoyl, n-C18:1)  (cytosol)
   Genes: ECP03022932_RS13660 or ECP03022932_RS16470

84. phosphatidylglycerol phosphate phosphatase (n-C18:1) (PGPP181), EC 3.1.3.27
   H2O + Phosphatidylglycerophosphate (dioctadec-11-enoyl, n-C18:1) => Phosphatidylglycerol (dioctadec-11-enoyl, n-C18:1) + phosphate  (cytosol)
   Genes: ECP03022932_RS21675 or ECP03022932_RS17220

85. Phosphatidylserine syntase (n-C18:1) (PSSA181), EC 2.7.8.8
   CDP-1,2-dioctadec-11-enoylglycerol + L-serine => CMP + H+ + phosphatidylserine (dioctadec-11-enoyl, n-C18:1)  (cytosol)
   Genes: ECP03022932_RS10500

86. Phosphatidylserine decarboxylase (n-C18:1) (PSD181), EC 4.1.1.65
   H+ + phosphatidylserine (dioctadec-11-enoyl, n-C18:1) => CO2 + phosphatidylethanolamine (dioctadec-11-enoyl, n-C18:1)  (cytosol)
   Genes: ECP03022932_RS02115

87. Lysophospholipase L1 (2-acylglycerophosphotidate, n-C18:1) (LPLIPAL1A181), EC 3.1.1.5
   1-octadec-11-enoyl-sn-glycerol 3-phosphate + H2O => Glycerol 3-phosphate + H+ + octadecenoate (n-C18:1)  (cytosol)
   Genes: ECP03022932_RS03795

88. anteisopentadecanoyl-glycerol-3-phosphate O-acyltransferase (G3PATAI15), EC 2.3.1.15
   fa4coa,Anteiso-C15:0 CoA Anteisopentadecanoyl-CoA + Glycerol 3-phosphate + H+ => 1-anteisopentadecanoyl-sn-glycerol 3-phosphate (12-methyl-tetradecanoyl, anteiso-C15) + CoA  (cytosol)
   Genes: ECP03022932_RS02690 or (ECP03022932_RS18295 and ECP03022932_RS07740)

89. anteisopentadecanoyl-1-acylglycerol-3-phosphate O-acyltransferase (ACOAAGPATAI15), EC 2.3.1.51
   1-anteisopentadecanoyl-sn-glycerol 3-phosphate (12-methyl-tetradecanoyl, anteiso-C15) + fa4coa,Anteiso-C15:0 CoA Anteisopentadecanoyl-CoA => CoA + H+ + 1,2-dianteisopentadecanoyl-sn-glycerol 3-phosphate (12-methyl-tetradecanoyl, anteiso-C15)  (cytosol)
   Genes: ECP03022932_RS08410

90. anteisopentadecanoyl-phosphatidate cytidylyltransferase (DASYNAI15), EC 2.7.7.41
   CTP + H+ + 1,2-dianteisopentadecanoyl-sn-glycerol 3-phosphate (12-methyl-tetradecanoyl, anteiso-C15) => CDP-1,2-dianteisopentadecanoylglycerol (12-methyl-tetradecanoyl, anteiso-C15) + Diphosphate  (cytosol)
   Genes: ECP03022932_RS23050 or ECP03022932_RS16465

91. anteisopentadecanoyl-CDPdiacylglycerolsn-glycerol-3-phosphate 3-phosphatidyltransferase (PGSAAI15), EC 2.7.8.5
   CDP-1,2-dianteisopentadecanoylglycerol (12-methyl-tetradecanoyl, anteiso-C15) + Glycerol 3-phosphate => CMP + H+ + Phosphatidylglycerophosphate (12-methyl-tetradecanoyl, anteiso-C15)  (cytosol)
   Genes: ECP03022932_RS13660 or ECP03022932_RS16470

92. anteisopentadecanoyl-Phosphatidylglycerophosphate phosphohydrolase (PGPPAI15), EC 3.1.3.27
   H2O + Phosphatidylglycerophosphate (12-methyl-tetradecanoyl, anteiso-C15) => Phosphatidylglycerol (12-methyl-tetradecanoyl, anteiso-C15) + phosphate  (cytosol)
   Genes: ECP03022932_RS21675 or ECP03022932_RS17220

93. anteisopentadecanoyl-CDPdiacylglycerol-serine O-phosphatidyltransferase (PSSAAI15), EC 2.7.8.8
   CDP-1,2-dianteisopentadecanoylglycerol (12-methyl-tetradecanoyl, anteiso-C15) + L-serine => CMP + H+ + Phosphatidylserine (12-methyl-tetradecanoyl, anteiso-C15)  (cytosol)
   Genes: ECP03022932_RS10500

94. anteisopentadecanoyl-phosphatidylserine decarboxylase (PSDAI15), EC 4.1.1.65
   H+ + Phosphatidylserine (12-methyl-tetradecanoyl, anteiso-C15) => CO2 + Phosphatidylethanolamine (12-methyl-tetradecanoyl, anteiso-C15)  (cytosol)
   Genes: ECP03022932_RS02115

95. anteisoheptadecanoyl-glycerol-3-phosphate O-acyltransferase (G3PATAI17), EC 2.3.1.15
   fa12coa,Anteiso-C17:0 CoA Anteisoheptadecanoyl-CoA + Glycerol 3-phosphate => 1-anteisoheptadecanoyl-sn-glycerol 3-phosphate (14-methyl-hexadecanoyl, anteiso-C17) + CoA  (cytosol)
   Genes: ECP03022932_RS02690 or (ECP03022932_RS18295 and ECP03022932_RS07740)

96. anteisoheptadecanoyl-1-acylglycerol-3-phosphate O-acyltransferase (ACOAAGPATAI17), EC 2.3.1.51
   1-anteisoheptadecanoyl-sn-glycerol 3-phosphate (14-methyl-hexadecanoyl, anteiso-C17) + fa12coa,Anteiso-C17:0 CoA Anteisoheptadecanoyl-CoA => CoA + 1,2-dianteisoheptadecanoyl-sn-glycerol 3-phosphate (14-methyl-hexadecanoyl, anteiso-C17)  (cytosol)
   Genes: ECP03022932_RS08410

97. anteisoheptadecanoyl-phosphatidate cytidylyltransferase (DASYNAI17), EC 2.7.7.41
   CTP + H+ + 1,2-dianteisoheptadecanoyl-sn-glycerol 3-phosphate (14-methyl-hexadecanoyl, anteiso-C17) => CDP-1,2-dianteisoheptadecanoylglycerol (14-methyl-hexadecanoyl, anteiso-C17) + Diphosphate  (cytosol)
   Genes: ECP03022932_RS23050 or ECP03022932_RS16465